Urea cycle in Escherichia coli KTE235
Subsystem of AGORA2 Escherichia coli KTE235, a genome-scale metabolic model of Escherichia coli KTE235, version 2.01. It holds 9 reactions and 17 genes.

- Acetyl-CoA + L-glutamate → N-acetyl-L-glutamate(2-) + CoA + H+ in the cytosol. N-acetylglutamate synthase (EC 2.3.1.1), encoded by 1181779.3.2764_1.peg.
- N(2)-acetyl-L-ornithine + H2O ⇌ Acetate + Ornithine in the cytosol. Acetylornithine deacetylase, reversible (EC 3.5.1.14, 3.5.1.16), encoded by 1181779.3.1126_14.peg or 1181779.3.1554_10.peg or 1181779.3.2598_14.peg or 1181779.3.3413_8.peg.
- L-arginine + Glycine ⇌ guanidinoacetic acid + Ornithine in the cytosol. Glycine Amidinotransferase, Cytosolic (EC 2.1.4.1), encoded by A195_RS05345 or A195_RS02895 or A195_RS13740 or A195_RS22250.
- Carbamoyl phosphate + Ornithine ⇌ L-citrulline + H+ + phosphate in the cytosol. ornithine carbamoyltransferase (EC 2.1.3.3), encoded by 1181779.3.4383_21.peg.
- H+ + Ornithine → CO2 + Putrescine in the cytosol. Ornithine Decarboxylase (EC 4.1.1.17), encoded by (A195_RS10680 or WP_000839789.1) or (A195_RS11420 or WP_001120720.1).
- S-Adenosylmethioninamine + Putrescine → 5-Methylthioadenosine + H+ + Spermidine in the cytosol. Spermidine Synthase (EC 2.5.1.16), encoded by A195_RS02360.
- 2-acetamido-5-oxopentanoate + NADP+ + phosphate ⇌ N-acetyl-L-gamma-glutamyl phosphate(3-) + H+ + NADPH in the cytosol. N-acetyl-g-glutamyl-phosphate reductase (EC 1.2.1.38), encoded by 1181779.3.4086_5.peg.
- L-Glutamate 5-semialdehyde → 1-Pyrroline-5-carboxylate + H2O + H+ in the cytosol. L-Glutamate 5-Semialdehyde Dehydratase (Spontaneous), no gene assigned.
- L-glutamine + Pyruvate → 2-oxoglutaramate + L-alanine in the cytosol. L-Glutamine:Pyruvate Aminotransferase (EC 2.6.1.15), encoded by WP_000069243.1.